Organism: Mus musculus
Category: Metabolic
Propagated by homology from PW038251

Summary:
A triglyceride (TG, triacylglycerol, TAG, or triacylglyceride) is an ester derived from glycerol and three fatty acids. Triglycerides are the main constituents of body fat in humans and other animals, as well as vegetable fat. They are also present in the blood to enable the bidirectional transference of adipose fat and blood glucose from the liver, and are a major component of human skin oils. (Wikipedia) De novo biosynthesis of triglycerides is also known as the phosphatidic acid pathway, and it is mainly associated with the liver and adipose tissue. All membrane-localized enzymes are coloured dark green in the image. First, dihydroxyacetone phosphate (or glycerone phosphate) from glycolysis is used by the cytosolic enzyme glycerol-3-phosphate dehydrogenase [NAD(+)] to synthesize sn-glycerol 3-phosphate. Second, the mitochondrial outer membrane enzyme glycerol-3-phosphate acyltransferase esterifies an acyl-group to the sn-1 position of sn-glycerol 3-phosphate to form 1-acyl-sn-glycerol 3-phosphate (lysophosphatidic acid or LPA). The next three steps are localized to the endoplasmic reticulum membrane. The enzyme 1-acyl-sn-glycerol-3-phosphate acyltransferase converts LPA into phosphatidic acid (1,2-diacyl-sn-glycerol 3-phosphate) by esterifying an acyl-group to the sn-2 position of the glycerol backbone. Next, magnesium-dependent phosphatidate phosphatase catalyzes the conversion of phosphatidic acid into diacylglycerol. Last, the enzyme diacylglycerol O-acyltransferase synthesizes triacylglycerol from diacylglycerol and a fatty acyl-CoA.

Proteins:
Glycerol-3-phosphate dehydrogenase [NAD(+)], cytoplasmic (Gpd1, P13707)

Metabolites:
Coenzyme A; DG(8:0/22:0/0:0); Dihydroxyacetone phosphate; Docosanoyl-CoA; Glycerol 3-phosphate; Hydrogen Ion; Isoheptadecanoyl-CoA; LysoPA(8:0/0:0); NAD; NADH; Octanoyl-CoA; PA(8:0/22:0); Phosphate; TG(8:0/22:0/i-17:0); Water

Reactions among these elements:
1. Dihydroxyacetone phosphate + NADH => Glycerol 3-phosphate + NAD; catalysed by Glycerol-3-phosphate dehydrogenase [NAD(+)], cytoplasmic (Gpd1)
2. Octanoyl-CoA + Glycerol 3-phosphate => Coenzyme A + LysoPA(8:0/0:0); catalysed by Glycerol-3-phosphate acyltransferase (Gpam)
3. LysoPA(8:0/0:0) + Docosanoyl-CoA => Coenzyme A + PA(8:0/22:0); catalysed by 1-Acyl-sn-glycerol-3-phosphate acyltransferase
4. PA(8:0/22:0) + Water => DG(8:0/22:0/0:0) + Phosphate; catalysed by Phosphatidate phosphatase
5. DG(8:0/22:0/0:0) + Isoheptadecanoyl-CoA => TG(8:0/22:0/i-17:0) + Coenzyme A; catalysed by Diacylglycerol O-acyltransferase

Pathway: De Novo Triacylglycerol Biosynthesis TG(8:0/22:0/i-17:0) (PW147476)